Histidine metabolism in Escherichia coli PA9
Subsystem of AGORA2 Escherichia coli PA9, a genome-scale metabolic model of Escherichia coli PA9, version 2.01. It holds 13 reactions and 10 genes.

- ATP + 5-Phospho-alpha-D-ribose 1-diphosphate -> Diphosphate + 1-(5-Phosphoribosyl)-ATP in the cytosol. ATP phosphoribosyltransferase (EC 2.4.2.17), encoded by 1005493.3.2749_1.peg.
- H2O + 1-(5-Phosphoribosyl)-ATP -> H+ + Diphosphate + 1-(5-Phosphoribosyl)-AMP in the cytosol. phosphoribosyl-ATP pyrophosphatase (EC 3.6.1.31), encoded by 1005493.3.2756_5_4.peg.
- H2O + 1-(5-Phosphoribosyl)-AMP -> 1-(5-Phosphoribosyl)-5-[(5-phosphoribosylamino)methylideneamino]imidazole-4-carboxamide in the cytosol. phosphoribosyl-AMP cyclohydrolase (EC 3.5.4.19), encoded by 1005493.3.2756_5_4.peg.
- 1-(5-Phosphoribosyl)-5-[(5-phosphoribosylamino)methylideneamino]imidazole-4-carboxamide <-> 5-[(5-phospho-1-deoxyribulos-1-ylamino)methylideneamino]-1-(5-phosphoribosyl)imidazole-4-carboxamide in the cytosol. 1-(5-phosphoribosyl)-5-[(5-phosphoribosylamino)methylideneamino)imidazole-4-carboxamide isomerase (EC 5.3.1.16), encoded by 1005493.3.2754_6.peg.
- L-glutamine + 5-[(5-phospho-1-deoxyribulos-1-ylamino)methylideneamino]-1-(5-phosphoribosyl)imidazole-4-carboxamide -> 5-Amino-1-(5-Phospho-D-ribosyl)imidazole-4-carboxamide + D-erythro-1-(Imidazol-4-yl)glycerol 3-phosphate + L-glutamate + H+ in the cytosol. Imidazole-glycerol-3-phosphate synthase (EC 2.4.2.-), encoded by 1005493.3.2753_7.peg.
- D-erythro-1-(Imidazol-4-yl)glycerol 3-phosphate -> H2O + 3-(Imidazol-4-yl)-2-oxopropyl phosphate in the cytosol. imidazoleglycerol-phosphate dehydratase (EC 4.2.1.19), encoded by 1005493.3.2752_11_8.peg.
- 2-Oxoglutarate + L-Histidinol phosphate <-> L-glutamate + 3-(Imidazol-4-yl)-2-oxopropyl phosphate in the cytosol. Histidinol-phosphate aminotransferase (EC 2.6.1.9), encoded by 1005493.3.2751_9.peg.
- H2O + L-Histidinol phosphate -> L-Histidinol + phosphate in the cytosol. histidinol-phosphatase (EC 3.1.3.15), encoded by 1005493.3.2752_11_8.peg.
- H2O + L-Histidinol + 2 NAD+ -> 3 H+ + L-histidine + 2 NADH in the cytosol. histidinol dehydrogenase (EC 1.1.1.23), encoded by 1005493.3.2750_15.peg.
- L-histidine -> Ammonium + Urocanate in the cytosol. Histidase (EC 4.3.1.3), encoded by ECPA9_RS29610.
- L-Histidinol + NAD+ <-> H+ + L-Histidinal + NADH in the cytosol. L-histidinol:NAD+ oxidoreductase, encoded by ECPA9_RS12090.
- H2O + L-Histidinal + NAD+ -> 2 H+ + L-histidine + NADH in the cytosol. L-histidinal:NAD+ oxidoreductase, encoded by ECPA9_RS12090.
- H2O + Indole-3-acetamide -> indole-3-acetate + Ammonium in the cytosol. iad[c] amidohydrolase (EC 3.5.1.4), encoded by ECPA9_RS23255.

Genes: 1005493.3.2749_1.peg, ECPA9_RS29610, 1005493.3.2750_15.peg, ECPA9_RS12090, 1005493.3.2752_11_8.peg, 1005493.3.2751_9.peg, 1005493.3.2753_7.peg, ECPA9_RS23255, 1005493.3.2756_5_4.peg, 1005493.3.2754_6.peg